One subsystem of Path2Models BMID000000140589, a genome-scale metabolic model of Slackia heliotrinireducens (strain ATCC 29202 / DSM 20476 / NCTC 11029 / RHS 1): 4 reactions and 9 genes.
The model assigns no subsystems; reactions are grouped by the KEGG pathway of their KEGG reaction, so a group may be only a fragment of its pathway. Arrows are two-way because the pipeline did not curate directions.

reaction | equation | compartment | EC | gene rule | PMID
acetyl-CoA:phosphate acetyltransferase | CoA + acetyl phosphate(2-) <=> acetyl-CoA(4-) + phosphate | intracellular | 2.3.1.8 | Shel_12240 or MetaCyc_GH2I_1125_MONOMER or MetaCyc_GH2I_1227_MONOMER | -
ATP:acetate phosphotransferase | acetyl phosphate(2-) + ADP <=> acetate + ATP | intracellular | 2.7.2.1, 2.7.2.15 | Shel_12210 or MetaCyc_GH2I_1224_MONOMER or MetaCyc_GH2I_2516_MONOMER | -
L-glutamate:NAD+ oxidoreductase (deaminating) | H2O + NAD(+) + L-glutamate <=> H(+) + NADH(2-) + NH4(+) + 2-oxoglutarate | intracellular | 1.4.1.2, 1.4.1.3, 1.4.1.4 | Shel_10490 or Shel_01850 | -
L-Alanine:NAD+ oxidoreductase (deaminating) | H2O + L-alanine zwitterion + NAD(+) <=> H(+) + NADH(2-) + NH4(+) + pyruvate | intracellular | 1.4.1.1 | Shel_16560 | -

Genes: Shel_12240, MetaCyc_GH2I_1125_MONOMER, MetaCyc_GH2I_1227_MONOMER, Shel_12210, MetaCyc_GH2I_1224_MONOMER, MetaCyc_GH2I_2516_MONOMER, Shel_10490, Shel_01850, Shel_16560

Subsystem: Taurine and hypotaurine metabolism